AGORA2 Streptococcus agalactiae GB00241: Propanoate metabolism
Organism: Streptococcus agalactiae GB00241
10 reactions and 18 genes.

1. 2-Hydroxybutyrate:NAD+ Oxidoreductase (2HBO), EC 1.1.1.27
   2-Hydroxybutyrate + NAD+ <=> 2-Oxobutanoate + H+ + NADH  (cytosol)
   Genes: SAG0319_RS111730 or SAG0319_RS114245 or WP_000197060.1 or QOR44_RS04470 [WP_000127487.1]

2. 2-Oxobutanoate formate lyase (OBTFL), EC 2.3.1.54
   2-Oxobutanoate + CoA => Formate + Propanoyl-CoA  (cytosol)
   Genes: SAG0319_RS115545 or SAG0319_RS112285

3. Propanoyl-CoA:acetyl-CoA C-acyltransferase (PPCOACAT)
   choloyl-CoA(4-) + Propanoyl-CoA <=> 3alpha,7alpha,12alpha-trihydroxy-24-oxo-5beta-cholestan-26-oyl-CoA(4-) + CoA  (cytosol)
   Genes: WP_000136506.1

4. Phosphate acetyltransferase (PTA2), EC 2.3.1.8
   phosphate + Propanoyl-CoA => CoA + Propanoyl phosphate  (cytosol)
   Genes: WP_032455382.1 or SAG0319_RS119830

5. Propionate kinase (PPAKr), EC 2.7.2.1
   ADP + Propanoyl phosphate <=> ATP + Propionate  (cytosol)
   Genes: SAG0319_RS120600 or WP_000047534.1

6. S 2 Methyl 3 oxopropanoyl CoA pyruvate carboxyltransferase (PYRCT)
   (S)-methylmalonyl-CoA(5-) + Pyruvate <=> Oxaloacetate + Propanoyl-CoA  (cytosol)
   Genes: SAG0319_RS120050 or QOR44_RS05235 [WP_001016471.1]

7. Malonyl CoA pyruvate carboxytransferase (MALCOAPYRCT)
   Malonyl-CoA + Pyruvate <=> Acetyl-CoA + Oxaloacetate  (cytosol)
   Genes: QOR44_RS05235 [WP_001016471.1] or SAG0319_RS120050

8. Acetoacetyl Coenzyme A:Acetate Coa-Transferase (AACOAT), EC 6.2.1.16
   Acetoacetate + ATP + CoA => Acetoacetyl-CoA + AMP + Diphosphate  (cytosol)
   Genes: unknown gene and (WP_000894040.1 or SAG0319_RS118275)

9. ATP:branched-chain-fatty-acid 1-phosphotransferase (BFAPT)
   ATP + H+ + Isobutyrate, 2-Methylpropanoate <=> 2-Methylpropanoyl phosphate + ADP  (cytosol)
   Genes: QOR44_RS01920 [WP_000869695.1]

10. 3-Oxopropanoate:NADP+ oxidoreductase (decarboxylating, CoA-acetylating) (MMSAD5)
   CoA + 3-oxopropanoate + NADP+ <=> H+ + Malonyl-CoA + NADPH  (cytosol)
   Genes: SAG0319_RS120015 or WP_000542448.1

Genes: SAG0319_RS111730, SAG0319_RS114245, WP_000197060.1, QOR44_RS04470, WP_000894040.1, SAG0319_RS118275, QOR44_RS01920, QOR44_RS05235, SAG0319_RS120050, SAG0319_RS120015, WP_000542448.1, SAG0319_RS115545, SAG0319_RS112285, SAG0319_RS120600, WP_000047534.1, WP_000136506.1, WP_032455382.1, SAG0319_RS119830